EMBL GEMs Streptomyces paucisporeus CGMCC 4 2025: Mannan Metabolism
Organism: Streptomyces paucisporeus CGMCC 4 2025
9 reactions and 3 genes.
The model file names no subsystems; reactions are grouped by the subsystem or pathway that their identifiers have in BiGG, VMH, KEGG or MetaCyc, so a group may be only a fragment of its pathway.

- 149 H2O + Galactomannan (n=600 repeat units mannose, alpha-1,4 man) → 150 Galactomannan(n=4 repeat units mannose, alpha-1,4 man) in the extracellular space. Hydrolysis of galactomannan (extracellular), encoded by WP_079189775.1.
- 99 H2O + Galactomannan (n=600 repeat units mannose, alpha-1,4 man) → 100 Galactomannan(n=6 repeat units mannose, alpha-1,4 man) in the extracellular space. Hydrolysis of galactomannan (extracellular), encoded by WP_079189775.1.
- 124 H2O + Galactomannan (n=600 repeat units mannose, alpha-1,4 man) → 75 Galactomannan(n=4 repeat units mannose, alpha-1,4 man) + 50 Galactomannan(n=6 repeat units mannose, alpha-1,4 man) in the extracellular space. Hydrolysis of galactomannan (extracellular), encoded by WP_079189775.1.
- 149 H2O + Glucomannan (n=600 repeat units, glc beta-1,4 man) → 150 Glucomannan (n=4 repeat units, glc beta-1,4 man) in the extracellular space. Hydrolysis of glucomannan (extracellular), encoded by WP_073499731.1 and WP_079189775.1.
- 99 H2O + Glucomannan (n=600 repeat units, glc beta-1,4 man) → 100 Glucomannan (n=6 repeat units, glc beta-1,4 man) in the extracellular space. Hydrolysis of glucomannan (extracellular), encoded by WP_073499731.1 and WP_079189775.1.
- 124 H2O + Glucomannan (n=600 repeat units, glc beta-1,4 man) → 75 Glucomannan (n=4 repeat units, glc beta-1,4 man) + 50 Glucomannan (n=6 repeat units, glc beta-1,4 man) in the extracellular space. Hydrolysis of glucomannan (extracellular), encoded by WP_073499731.1 and WP_079189775.1.
- H2O + Mannotetraose → D-Mannose + Mannotriose (beta-1,4) in the cytosol. Mannase, encoded by WP_073502165.1.
- H2O + Mannotriose (beta-1,4) → D-Mannose + Mannobiose (beta-1,4) in the cytosol. Mannase, encoded by WP_073502165.1.
- H2O + Mannobiose (beta-1,4) → 2 D-Mannose in the cytosol. Mannase, encoded by WP_073502165.1.